One subsystem of 1120942.4 (emmamglass/ProbioticsAndWomensHealth), a genome-scale metabolic model of Schaalia georgiae DSM 6843: 19 reactions and 23 genes.
The model file names no subsystems; reactions are grouped by the subsystem or pathway that their identifiers have in BiGG, VMH, KEGG or MetaCyc, so a group may be only a fragment of its pathway.
Gene identifiers with a prefix, such as amy:ADJ76_02660, appear to be sequence matches in KEGG and can belong to other species.

1. L-O-Phosphoserine phosphohydrolase, EC 3.1.3.3
   phosphoserine + H2O → L-Serine + Phosphate  (cytosol)
   Genes: amy:ADJ76_02660

2. Tryptophan Synthase, EC 4.2.1.20
   L-Serine + Indoleglycerol phosphate ⇌ H2O + L-Tryptophan + Glyceraldehyde3-phosphate  (cytosol)
   Genes: soo:FBF35_05635 or soo:FBF35_05640

3. Cdp-Diacylglycerol:L-Serine 3-Phosphatidyltransferase, EC 2.7.8.8
   L-Serine + CDP-diacylglycerol ⇌ CMP + H+ + ps_BS  (cytosol)
   Genes: ahw:NCTC11636_02150

4. L-Serine Ammonia-Lyase, EC 4.2.1.13, 4.3.1.17, 4.3.1.19
   L-Serine → NH3 + Pyruvate  (cytosol)
   Genes: amy:ADJ76_07145 or soo:FBF35_04395

5. 5,10-Methylenetetrahydrofolate:glycine hydroxymethyltransferase, EC 2.1.2.1
   L-Serine + Tetrahydrofolate ⇌ Glycine + H2O + 5-10-Methylenetetrahydrofolate  (cytosol)
   Genes: soo:FBF35_08185 or emt:CPZ25_004365

6. S-Aminomethyldihydrolipoylprotein:(6S)-Tetrahydrofolate Aminomethyltransferase (Ammonia-Forming), EC 2.1.2.10
   S-Aminomethyldihydrolipoylprotein + Tetrahydrofolate ⇌ NH3 + 5-10-Methylenetetrahydrofolate + Dihydrolipolprotein  (cytosol)
   Genes: naj:B1756_10535

7. dihydrolipoylprotein:NAD+ oxidoreductase, EC 1.8.1.4
   Dihydrolipolprotein + NAD ⇌ Lipoylprotein + NADH + H+  (cytosol)
   Genes: mrs:Murru_3269 or soo:FBF35_05065 or amy:ADJ76_05910

8. Betaine-Aldehyde Dehydrogenase, EC 1.2.1.8
   Betaine aldehyde + H2O + NAD ⇌ BET + NADH + 2 H+  (cytosol)
   Genes: lxy:O159_13180 or azc:AZC_1184

9. P-Cumic Alcohol:Nadp+ Oxidoreductase, EC 1.2.1.8
   H2O + NADP + Betaine aldehyde ⇌ NADPH + 2 H+ + BET  (cytosol)
   Genes: lxy:O159_13180 or azc:AZC_1184

10. Aspartate Kinase, EC 2.7.2.4
   ATP + L-Aspartate ⇌ 4-Phospho-L-aspartate + ADP  (cytosol)
   Genes: soo:FBF35_09675

11. Aspartate-Semialdehyde Dehydrogenase, EC 1.2.1.11
   NADPH + H+ + 4-Phospho-L-aspartate ⇌ L-Aspartate4-semialdehyde + NADP + Phosphate  (cytosol)
   Genes: soo:FBF35_09670 or kci:CKCE_0405

12. Homoserine Dehydrogenase, EC 1.1.1.3
   NAD + L-Homoserine ⇌ NADH + H+ + L-Aspartate4-semialdehyde  (cytosol)
   Genes: soo:FBF35_04090

13. Homoserine Dehydrogenase, EC 1.1.1.3
   NADP + L-Homoserine ⇌ NADPH + H+ + L-Aspartate4-semialdehyde  (cytosol)
   Genes: soo:FBF35_04090

14. Creatine amidinohydrolase, EC 3.5.3.3
   Creatine + H2O → Urea + Sarcosine  (cytosol)
   Genes: rsk:RSKD131_0051

15. ATP:L-homoserine O-phosphotransferase, EC 2.7.1.39
   L-Homoserine + ATP → ADP + H+ + O-Phospho-L-homoserine  (cytosol)
   Genes: soo:FBF35_04095

16. O-Phospho-L-homoserine phospho-lyase (adding water), EC 4.2.3.1, 4.2.99.2
   O-Phospho-L-homoserine + H2O → Phosphate + L-Threonine  (cytosol)
   Genes: amy:ADJ76_06690

17. L-serine dehydratase, EC 4.3.1.19
   L-Threonine → NH3 + 2-Oxobutyrate  (cytosol)
   Genes: soo:FBF35_04395

18. Phosphoglycerate Dehydrogenase, EC 1.1.1.95
   NAD + 3-Phosphoglycerate ⇌ 3-Phosphonooxypyruvate + NADH + H+  (cytosol)
   Genes: soo:FBF35_06615

19. 3Php Transaminase, EC 2.6.1.52
   2-Oxoglutarate + phosphoserine ⇌ L-Glutamate + 3-Phosphonooxypyruvate  (cytosol)
   Genes: soo:FBF35_08915

Genes: amy:ADJ76_02660, lxy:O159_13180, azc:AZC_1184, soo:FBF35_09675, soo:FBF35_05635, soo:FBF35_05640, soo:FBF35_09670, kci:CKCE_0405, rsk:RSKD131_0051, ahw:NCTC11636_02150, amy:ADJ76_07145, soo:FBF35_04395, soo:FBF35_08185, emt:CPZ25_004365, mrs:Murru_3269, soo:FBF35_05065, amy:ADJ76_05910, amy:ADJ76_06690, soo:FBF35_04095, soo:FBF35_04090, soo:FBF35_06615, naj:B1756_10535, soo:FBF35_08915

Subsystem: Glycine, serine and threonine metabolism